One subsystem of Roseibacterium-elongatum (paromita98/RECONSTRUCTION-OF-GENOME-SCALE-METABOLIC-MODEL), a genome-scale metabolic model of Roseicyclus elongatus: 5 reactions and 13 genes.

reaction | equation | compartment | EC | gene rule | PMID
Benzaldehyde:NAD+ oxidoreductase | H2O + NAD + Benzaldehyde <=> 2 H+ + NADH + Benzoate | cytosol | 1.2.1.29 | NZ_CP004372_1_1262286_1260907 or NZ_CP004372_1_2198510_2197071 or NZ_CP004372_1_3537400_3535985 or NZ_CP004372_1_561590_560148 or NZ_CP004372_1_776143_774692 | -
Gentisate aldehyde:NAD+ oxidoreductase | H2O + NAD + Gentisate aldehyde <=> 2 H+ + NADH + Gentisate | cytosol | 1.2.1.29 | NZ_CP004372_1_1262262_1260847 or NZ_CP004372_1_2198519_2197092 or NZ_CP004372_1_3537424_3536006 or NZ_CP004372_1_561590_560148 or NZ_CP004372_1_776143_774692 | -
4-Hydroxyphenylacetaldehyde:NAD+ oxidoreductase | H2O + NAD + 4-Hydroxyphenylacetaldehyde <=> 2 H+ + NADH + 4-Hydroxyphenylacetate | cytosol | 1.2.1.29 | NZ_CP004372_1_1262262_1260847 or NZ_CP004372_1_1632638_1631514 or NZ_CP004372_1_2198519_2197092 or NZ_CP004372_1_3537403_3535997 or NZ_CP004372_1_561590_560148 or NZ_CP004372_1_776122_774692 | -
3,4-Dihydroxyphenylacetaldehyde:NAD+ oxidoreductase | H2O + NAD + Protocatechuatealdehyde <=> 2 H+ + NADH + Homoprotocatechuate | cytosol | 1.2.1.3, 1.1.1.70 | NZ_CP004372_1_1262271_1260901 or NZ_CP004372_1_1632638_1631514 or NZ_CP004372_1_2198519_2197092 or NZ_CP004372_1_3537424_3536006 or NZ_CP004372_1_561590_560148 or NZ_CP004372_1_776110_774680 | -
p-cumic aldehyde:NAD+ oxidoreductase | H2O + NAD + Cuminaldehyde <=> 2 H+ + NADH + p-Cumate | cytosol | 1.2.1.29 | NZ_CP004372_1_1262262_1260847 or NZ_CP004372_1_2198519_2197092 or NZ_CP004372_1_3537424_3536006 or NZ_CP004372_1_561590_560148 or NZ_CP004372_1_776143_774692 | -

Genes: NZ_CP004372_1_1262286_1260907, NZ_CP004372_1_2198510_2197071, NZ_CP004372_1_3537400_3535985, NZ_CP004372_1_561590_560148, NZ_CP004372_1_776143_774692, NZ_CP004372_1_1262262_1260847, NZ_CP004372_1_2198519_2197092, NZ_CP004372_1_3537424_3536006, NZ_CP004372_1_1632638_1631514, NZ_CP004372_1_3537403_3535997, NZ_CP004372_1_776122_774692, NZ_CP004372_1_1262271_1260901, NZ_CP004372_1_776110_774680

Subsystem: (-)-dehydrodiconiferyl alcohol degradation